Fatty acid oxidation in Homo sapiens (part 2 of 3)
Subsystem of blankName (saracardoso/Metabolic_Models), a genome-scale metabolic model of Homo sapiens. It holds 455 reactions and 65 genes.

157. Fatty Acid Beta Oxidation (C10->C8), Mitochondrial (MAR05024)
   CoA + decanoyl-CoA + FAD + H2O + NAD+ → acetyl-CoA + FADH2 + H+ + NADH + octanoyl-CoA  (mitochondria)
   Genes: ACADM and ECHS1 and HADH and ACAA2
   Evidence: PMID 20195903, 20490924, 17143551
   MetaNetX MNXR99262

158. Fatty Acid Beta Oxidation (C12->Ohc12), Mitochondrial (MAR05098)
   FAD + H2O + lauroyl-CoA → (S)-3-hydroxydodecanoyl-CoA + FADH2  (mitochondria)
   Genes: ACADM and ECHS1
   Evidence: PMID 1730577

159. Transport of (S)-3-Hydroxydodecanoyl Coenzyme A from Mitochondria into the Cytosol (MAR06489)
   (S)-3-hydroxydodecanoyl-CoA [mitochondria] ⇌ (S)-3-hydroxydodecanoyl-CoA [cytosol]
   Genes: DBI
   Evidence: PMID 20511713, 11859412, 16908521, 8001684
   MetaNetX MNXR100585

160. Fatty Acid Beta Oxidation (C14->C14Oh), Mitochondrial (MAR05181)
   FAD + H2O + myristoyl-CoA → (S)-3-hydroxytetradecanoyl-CoA + FADH2  (mitochondria)
   Genes: ACADVL and HADHA
   Evidence: PMID 11427448

161. Transport of (S)-3-Hydroxytetradecanoyl Coenzyme A from Mitochondria into the Cytosol (MAR06586)
   (S)-3-hydroxytetradecanoyl-CoA [mitochondria] ⇌ (S)-3-hydroxytetradecanoyl-CoA [cytosol]
   Genes: DBI
   Evidence: PMID 20511713, 11859412, 16908521, 8001684
   MetaNetX MNXR100743

162. Fatty Acid Beta Oxidation (C16->C16Oh), Mitochondrial (MAR05329)
   FAD + H2O + palmitoyl-CoA → FADH2 + 3-Hydroxyhexadecanoyl Coenzyme A  (mitochondria)
   Genes: ACADVL and HADHA
   Evidence: PMID 9510849, 10657369

163. Transport of 3-Hydroxyhexadecanoylcoa from Mitochondria into the Cytosol (MAR06491)
   3-Hydroxyhexadecanoyl Coenzyme A [mitochondria] ⇌ 3-Hydroxyhexadecanoyl Coenzyme A [cytosol]
   Genes: DBI
   Evidence: PMID 20511713, 11859412, 16908521, 8001684
   MetaNetX MNXR100586

164. Fatty Acid Beta Oxidation (C18->C18Oh), Mitochondrial (MAR05371)
   FAD + H2O + stearoyl-CoA → FADH2 + (S)-3-Hydroxyoctadecanoyl Coenzyme A  (mitochondria)
   Genes: ACADVL and HADHA
   Evidence: PMID 11751554

165. Transport of (S)-3-Hydroxyoctadecanoyl Coenzyme A from Mitochondria into the Cytosol (MAR06528)
   (S)-3-Hydroxyoctadecanoyl Coenzyme A [mitochondria] ⇌ (S)-3-Hydroxyoctadecanoyl Coenzyme A [cytosol]
   Genes: DBI
   Evidence: PMID 20511713, 11859412, 16908521, 8001684

166. Beta Oxidation of Fatty Acid (MAR00874), EC 4.2.1.74
   CoA + dihomo-gamma-linolenoyl-CoA + FAD + H2O + NAD+ → acetyl-CoA + FADH2 + gamma-linolenoyl-CoA + H+ + NADH  (mitochondria)
   Genes: ACADM or ACADS
   MetaNetX MNXR99339

167. Beta Oxidation of Fatty Acid (MAR00799), EC 4.2.1.74
   5 CoA + gamma-linolenoyl-CoA + 5 H2O + 5 NAD+ + 2 O2 → 5 acetyl-CoA + 5 H+ + 2 H2O2 + 5 NADH + octanoyl-CoA  (mitochondria)
   Genes: ACADM or ACADS
   MetaNetX MNXR99326

168. Fatty Acid Beta Oxidation (C18:3->C16:3), Mitochondrial (MAR05358)
   CoA + FAD + gamma-linolenoyl-CoA + H2O + NAD+ → acetyl-CoA + FADH2 + H+ + NADH + 4,7,10-Hexadecatrienoyl Coenzyme A  (mitochondria)
   Genes: ACADVL and HADHA and HADHB
   Evidence: PMID 20195903, 20490924, 17143551

169. Fatty Acid Beta Oxidation (C16:3->C16:4), Mitochondrial (MAR05195)
   FAD + 4,7,10-Hexadecatrienoyl Coenzyme A → FADH2 + 2,4,7,10-Hexadecatetraenoyl Coenzyme A  (mitochondria)
   Genes: ACADVL
   Evidence: PMID 17374501

170. Fatty Acid Beta Oxidation (C16:4->C16:3), Mitochondrial (MAR05302)
   H+ + NADPH + 2,4,7,10-Hexadecatetraenoyl Coenzyme A → NADP+ + 3,7,10-Hexadecatrienoyl Coenzyme A  (mitochondria)
   Genes: DECR1
   Evidence: PMID 7818482

171. Isomerization (C16:3), Mitochondrial (MAR05229)
   3,7,10-Hexadecatrienoyl Coenzyme A → 2,7,10-Hexadecatrienoyl Coenzyme A  (mitochondria)
   Genes: ECI1
   Evidence: PMID 15351645

172. Fatty Acid Beta Oxidation (C16:3->C14:2), Mitochondrial (MAR05208)
   CoA + H2O + NAD+ + 2,7,10-Hexadecatrienoyl Coenzyme A → acetyl-CoA + H+ + NADH + 5,8-Tetradecadienoyl Coenzyme A  (mitochondria)
   Genes: HADHA and HADHB
   Evidence: PMID 20195903, 20490924, 17143551

173. Fatty Acid Beta Oxidation (C14:2->C12:2), Mitochondrial (MAR05123)
   CoA + FAD + H2O + NAD+ + 5,8-Tetradecadienoyl Coenzyme A → acetyl-CoA + FADH2 + H+ + NADH + 3,6-Dodecadienoyl Coenzyme A  (mitochondria)
   Genes: ACADVL and HADHA and HADHB
   Evidence: PMID 20195903, 20490924, 17143551

174. Isomerization (C12:2), Mitochondrial (MAR05075)
   3,6-Dodecadienoyl Coenzyme A → 2,6-Dodecadienoyl Coenzyme A  (mitochondria)
   Genes: ECI1
   Evidence: PMID 15351645

175. Fatty Acid Beta Oxidation (C12:2->C10:1), Mitochondrial (MAR05072)
   CoA + H2O + NAD+ + 2,6-Dodecadienoyl Coenzyme A → 4-cis-decenoyl-CoA + acetyl-CoA + H+ + NADH  (mitochondria)
   Genes: ECHS1 and HADH and ACAA2
   Evidence: PMID 20195903, 20490924, 17143551

176. Acyl Coenzyme A Oxidase (MAR04003), EC 1.3.3.6
   4-cis-decenoyl-CoA + O2 → 2-trans-4-cis-decadienoyl-CoA + H2O2  (mitochondria)
   Genes: ACOX1
   Evidence: PMID 11356164, 7775433

177. Reduction (C10:2->C10:1), Mitochondrial (MAR04970)
   2-trans-4-cis-decadienoyl-CoA + H+ + NADPH → NADP+ + trans-3-decenoyl-CoA  (mitochondria)
   Genes: DECR1
   Evidence: PMID 7818482

178. Beta Oxidation Fatty Acid (MAR00922), EC 4.2.1.74
   (8Z,11Z,14Z,17Z)-eicosatetraenoyl-CoA + CoA + FAD + H2O + NAD+ → (6Z,9Z,12Z,15Z)-octadecatetraenoyl-CoA + acetyl-CoA + FADH2 + H+ + NADH  (mitochondria)
   Genes: ACADM or ACADS
   MetaNetX MNXR99341

179. Beta Oxidation of Fatty Acid (MAR00818), EC 4.2.1.74
   (6Z,9Z,12Z,15Z)-octadecatetraenoyl-CoA + 5 CoA + FAD + 5 H2O + 5 NAD+ → 5 acetyl-CoA + FADH2 + 5 H+ + 5 NADH + octanoyl-CoA  (mitochondria)
   Genes: ACADM or ACADS
   MetaNetX MNXR99330

180. Fatty Acid Beta Oxidation (C18:4->C16:4), Mitochondrial (MAR05365)
   (6Z,9Z,12Z,15Z)-octadecatetraenoyl-CoA + CoA + FAD + H2O + NAD+ → acetyl-CoA + FADH2 + H+ + NADH + 4,7,10,13-Hexadecatetraenoyl Coenzyme A  (mitochondria)
   Genes: ACADVL and HADHA and HADHB
   Evidence: PMID 20195903, 20490924, 17143551

181. Fatty Acid Beta Oxidation (C16:4->C16:5), Mitochondrial (MAR05298)
   FAD + 4,7,10,13-Hexadecatetraenoyl Coenzyme A → FADH2 + 2,4,7,10,13-Hexadecapentaenoyl Coenzyme A  (mitochondria)
   Genes: ACADVL
   Evidence: PMID 17374501

182. Fatty Acid Beta Oxidation (C16:5->C16:4), Mitochondrial (MAR05312)
   H+ + NADPH + 2,4,7,10,13-Hexadecapentaenoyl Coenzyme A → NADP+ + 3,7,10,13-Hexadecatetraenoyl Coenzyme A  (mitochondria)
   Genes: DECR1
   Evidence: PMID 7818482

183. Isomerization (C16:4), Mitochondrial (MAR05306)
   3,7,10,13-Hexadecatetraenoyl Coenzyme A → 2,7,10,13-Hexadecatetraenoyl Coenzyme A  (mitochondria)
   Genes: ECI1
   Evidence: PMID 15351645

184. Fatty Acid Beta Oxidation (C16:4->C14:3), Mitochondrial (MAR05242)
   CoA + H2O + NAD+ + 2,7,10,13-Hexadecatetraenoyl Coenzyme A → acetyl-CoA + H+ + NADH + 5,8,11-Tetradecatrienoyl Coenzyme A  (mitochondria)
   Genes: HADHA and HADHB
   Evidence: PMID 20195903, 20490924, 17143551

185. Beta Oxidation of Long Chain Fatty Acid (MAR00930), EC 4.2.1.74
   (7Z,10Z,13Z,16Z)-docosatetraenoyl-CoA + CoA + FAD + H2O + NAD+ → acetyl-CoA + arachidonyl-CoA + FADH2 + H+ + NADH  (mitochondria)
   Genes: ACADM or ACADS
   MetaNetX MNXR99349

186. Beta Oxidation of Long Chain Fatty Acid (MAR00916), EC 1.3.99.3
   arachidonyl-CoA + 9 CoA + 5 FAD + 9 H2O + 9 NAD+ → 10 acetyl-CoA + 5 FADH2 + 9 H+ + 9 NADH  (mitochondria)
   Genes: ACADM or ACADS
   Evidence: PMID 2565344, 3035565
   MetaNetX MNXR99340

187. Beta Oxidation of Long Chain Fatty Acid (MAR00965), EC 4.2.1.74
   (4Z,7Z,10Z,13Z,16Z)-docosapentaenoyl-CoA + CoA + H2O + NAD+ + O2 → (5Z,8Z,11Z,14Z,17Z)-eicosapentaenoyl-CoA + acetyl-CoA + H+ + H2O2 + NADH  (mitochondria)
   Genes: ACADM or ACADS
   MetaNetX MNXR99352

188. Beta Oxidation of Fatty Acid (MAR00923), EC 4.2.1.74
   (5Z,8Z,11Z,14Z,17Z)-eicosapentaenoyl-CoA + CoA + H2O + NAD+ → (6Z,9Z,12Z,15Z)-octadecatetraenoyl-CoA + acetyl-CoA + H+ + NADH  (mitochondria)
   Genes: ACADM or ACADS
   MetaNetX MNXR99344

189. Beta Oxidation of Long Chain Fatty Acid (MAR00970), EC 4.2.1.74
   (4Z,7Z,10Z,13Z,16Z,19Z)-docosahexaenoyl-CoA + CoA + H2O + NAD+ → (5Z,8Z,11Z,14Z,17Z)-eicosapentaenoyl-CoA + acetyl-CoA + H+ + NADH  (mitochondria)
   Genes: ACADM or ACADS
   Evidence: PMID 2565344, 3035565
   MetaNetX MNXR99356

190. Beta Oxidation of Long Chain Fatty Acid (MAR00975), EC 4.2.1.74
   (15Z)-tetracosenoyl-CoA + 3 CoA + 3 H2O + 3 NAD+ + 3 O2 → 3 acetyl-CoA + 3 H+ + 3 H2O2 + 3 NADH + oleoyl-CoA  (peroxisome)
   Genes: (ACAA1 and HSD17B4 and ACOX1) or (ACAA1 and EHHADH and ACOX1)
   MetaNetX MNXR99361

191. Acetyl Coenzyme A C-Acyltransferase (MAR03483), EC 2.3.1.16
   3-oxo-all-cis-6,9,12,15,18-tetracosapentaenoyl-CoA + CoA + 2 H+ ⇌ acetyl-CoA + (7Z,10Z,13Z,16Z)-docosatetraenoyl-CoA  (peroxisome)
   Genes: ACAA1
   Evidence: PMID 11734209

192. Beta Oxidation of Long Chain Fatty Acid (MAR00952), EC 4.2.1.74
   CoA + H2O + NAD+ + O2 + (7Z,10Z,13Z,16Z)-docosatetraenoyl-CoA → acetyl-CoA + arachidonyl-CoA + H+ + H2O2 + NADH  (peroxisome)
   Genes: (ACAA1 and HSD17B4 and ACOX1) or (ACAA1 and EHHADH and ACOX1)
   MetaNetX MNXR99350

193. Palmitoyl Coenzyme A:L-Carnitine O-Palmitoyltransferase (MAR02123), EC 2.3.1.21
   arachidonyl-CoA + L-carnitine → CoA + arachidonyl-carnitine  (peroxisome)
   Genes: CPT1A and CPT2
   Evidence: PMID 1735445, 1988962, 2355017, 6361812, 7892212
   MetaNetX MNXR96400

194. Beta Oxidation of Long Chain Fatty Acid (MAR00977), EC 4.2.1.74
   (9Z,12Z,15Z,18Z)-tetracosatetraenoyl-CoA + CoA + H2O + NAD+ + O2 → acetyl-CoA + H+ + H2O2 + NADH + (7Z,10Z,13Z,16Z)-docosatetraenoyl-CoA  (peroxisome)
   Genes: (ACAA1 and HSD17B4 and ACOX1) or (ACAA1 and EHHADH and ACOX1)
   MetaNetX MNXR99363

195. Beta Oxidation of Long Chain Fatty Acid (MAR00978), EC 4.2.1.74
   (9Z,12Z,15Z,18Z,21Z)-tetracosapentaenoyl-CoA + CoA + H2O + NAD+ + O2 → acetyl-CoA + H+ + H2O2 + NADH + (7Z,10Z,13Z,16Z,19Z)-docosapentaenoyl-CoA  (peroxisome)
   Genes: (ACAA1 and HSD17B4 and ACOX1) or (ACAA1 and EHHADH and ACOX1)
   MetaNetX MNXR99364

196. Beta Oxidation of Long Chain Fatty Acid (MAR00982), EC 4.2.1.74
   (6Z,9Z,12Z,15Z,18Z)-tetracosapentaenoyl-CoA + CoA + H2O + NAD+ + O2 → (4Z,7Z,10Z,13Z,16Z)-docosapentaenoyl-CoA + acetyl-CoA + H+ + H2O2 + NADH  (peroxisome)
   Genes: (ACAA1 and HSD17B4 and ACOX1) or (ACAA1 and EHHADH and ACOX1)
   MetaNetX MNXR99365

197. Beta Oxidation of Long Chain Fatty Acid (MAR00968), EC 4.2.1.74
   (4Z,7Z,10Z,13Z,16Z)-docosapentaenoyl-CoA + CoA + H2O + NAD+ + O2 → acetyl-CoA + H+ + H2O2 + NADH + (5Z,8Z,11Z,14Z,17Z)-eicosapentaenoyl-CoA  (peroxisome)
   Genes: (ACAA1 and HSD17B4 and ACOX1) or (ACAA1 and EHHADH and ACOX1)
   MetaNetX MNXR99352

198. Beta Oxidation of Long Chain Fatty Acid (MAR00927), EC 4.2.1.74
   CoA + H2O + NAD+ + (5Z,8Z,11Z,14Z,17Z)-eicosapentaenoyl-CoA → acetyl-CoA + H+ + NADH + (6Z,9Z,12Z,15Z)-octadecatetraenoyl-CoA  (peroxisome)
   Genes: (ACAA1 and EHHADH and ACOX1) or (ACAA1 and HSD17B4 and ACOX1)
   MetaNetX MNXR99344

199. Beta Oxidation of Long Chain Fatty Acid (MAR00833), EC 4.2.1.74
   5 CoA + 5 H2O + 5 NAD+ + O2 + (6Z,9Z,12Z,15Z)-octadecatetraenoyl-CoA → 5 acetyl-CoA + 5 H+ + H2O2 + 5 NADH + octanoyl-CoA  (peroxisome)
   Genes: (ACAA1 and HSD17B4 and ACOX1) or (ACAA1 and EHHADH and ACOX1)
   MetaNetX MNXR99331

200. Fatty Acid Beta Oxidation (C8->C6), Peroxisomal (MAR06344)
   CoA + H2O + NAD+ + O2 + octanoyl-CoA → acetyl-CoA + H+ + H2O2 + hexanoyl-CoA + NADH  (peroxisome)
   Genes: ACAA1 and EHHADH and HSD17B4 and ACOX1
   Evidence: PMID 11411544

201. Fatty Acid Beta Oxidation (C6->C4), Peroxisomal (MAR06284)
   CoA + H2O + hexanoyl-CoA + NAD+ + O2 → acetyl-CoA + butyryl-CoA + H+ + H2O2 + NADH  (peroxisome)
   Genes: ACAA1 and EHHADH and HSD17B4 and ACOX1
   Evidence: PMID 11356164

202. Acylcoa Hydrolase, Peroxisome (MAR10377)
   H2O + hexanoyl-CoA → CoA + H+ + Hexanoate (N-C6:0)  (peroxisome) Closed in the default model.

203. Fatty Acid Beta Oxidation (C18:4->C16:4), Peroxisomal (MAR05366)
   CoA + H2O + NAD+ + O2 + (6Z,9Z,12Z,15Z)-octadecatetraenoyl-CoA → acetyl-CoA + H+ + H2O2 + NADH + 4,7,10,13-Hexadecatetraenoyl Coenzyme A  (peroxisome)
   Genes: ACAA1 and EHHADH and HSD17B4 and ACOX1
   Evidence: PMID 20558530

204. Fatty Acid Beta Oxidation (C16:4->C16:5), Peroxisomal (MAR05300)
   O2 + 4,7,10,13-Hexadecatetraenoyl Coenzyme A → H2O2 + 2,4,7,10,13-Hexadecapentaenoyl Coenzyme A  (peroxisome)
   Genes: ACOX1
   Evidence: PMID 18536048, 17458872

205. Fatty Acid Beta Oxidation (C16:5->C16:4), Peroxisomal (MAR05321)
   H+ + NADPH + 2,4,7,10,13-Hexadecapentaenoyl Coenzyme A → NADP+ + 3,7,10,13-Hexadecatetraenoyl Coenzyme A  (peroxisome)
   Genes: DECR2
   Evidence: PMID 11514237

206. Isomerization (C16:4), Peroxisomal (MAR05309)
   3,7,10,13-Hexadecatetraenoyl Coenzyme A → 2,7,10,13-Hexadecatetraenoyl Coenzyme A  (peroxisome)
   Genes: EHHADH or ECI2
   Evidence: PMID 1495956, 2303409, 10419495, 3582650

207. Fatty Acid Beta Oxidation (C16:4->C14:3), Peroxisomal (MAR05256)
   CoA + H2O + NAD+ + 2,7,10,13-Hexadecatetraenoyl Coenzyme A → acetyl-CoA + H+ + NADH + 5,8,11-Tetradecatrienoyl Coenzyme A  (peroxisome)
   Genes: ACAA1 and EHHADH and HSD17B4
   Evidence: PMID 7876265, 20558530

208. Fatty Acid Beta Oxidation (C14:3->C12:3), Peroxisomal (MAR05178)
   CoA + H2O + NAD+ + O2 + 5,8,11-Tetradecatrienoyl Coenzyme A → acetyl-CoA + H+ + H2O2 + NADH + 3,6,9-Dodecatrienoyl Coenzyme A  (peroxisome)
   Genes: ACAA1 and EHHADH and HSD17B4 and ACOX1
   Evidence: PMID 20558530

209. Isomerization (C12:3), Peroxisomal (MAR05093)
   3,6,9-Dodecatrienoyl Coenzyme A → 2,6,9-Dodecatrienoyl Coenzyme A  (peroxisome)
   Genes: EHHADH or ECI2
   Evidence: PMID 1495956, 2303409, 10419495, 3582650

210. Fatty Acid Beta Oxidation (C12:3->C10:2), Peroxisomal (MAR05086)
   CoA + H2O + NAD+ + 2,6,9-Dodecatrienoyl Coenzyme A → acetyl-CoA + H+ + NADH + 4,7-Decadienoyl Coenzyme A  (peroxisome)
   Genes: ACAA1 and EHHADH and HSD17B4
   Evidence: PMID 20558530, 20064629

211. Fatty Acid Beta Oxidation (C10:2->C10:3), Peroxisomal (MAR04981)
   O2 + 4,7-Decadienoyl Coenzyme A → H2O2 + 2,4,7-Decatrienoyl Coenzyme A  (peroxisome)
   Genes: ACOX1
   Evidence: PMID 18536048, 17458872

212. Fatty Acid Beta Oxidation (C10:3->C10:2), Peroxisomal (MAR05017)
   H+ + NADPH + 2,4,7-Decatrienoyl Coenzyme A → NADP+ + 3,7-Decadienoyl Coenzyme A  (peroxisome)
   Genes: DECR2
   Evidence: PMID 11514237

213. Isomerization (C10:2), Peroxisomal (MAR04991)
   3,7-Decadienoyl Coenzyme A → 2,7-Decadienoyl Coenzyme A  (peroxisome)
   Genes: EHHADH or ECI2
   Evidence: PMID 1495956, 2303409, 10419495, 3582650

214. Fatty Acid Beta Oxidation (C10:2->C8:1), Peroxisomal (MAR04987)
   CoA + H2O + NAD+ + 2,7-Decadienoyl Coenzyme A → acetyl-CoA + H+ + NADH + 5-Octenoyl Coenzyme A  (peroxisome)
   Genes: ACAA1 and EHHADH and HSD17B4
   Evidence: PMID 20558530

215. Fatty Acid Beta Oxidation (C8:1->C6:1), Peroxisomal (MAR06322)
   CoA + H2O + NAD+ + O2 + 5-Octenoyl Coenzyme A → acetyl-CoA + H+ + H2O2 + NADH + 3-Hexenoyl Coenzyme A  (peroxisome)
   Genes: ACAA1 and EHHADH and HSD17B4 and ACOX1
   Evidence: PMID 20558530

216. Isomerization (C6:1), Peroxisomal (MAR06282)
   3-Hexenoyl Coenzyme A → (2E)-hexenoyl-CoA  (peroxisome)
   Genes: EHHADH or ECI2
   Evidence: PMID 1495956, 2303409, 10419495, 3582650

217. Fatty Acid Beta Oxidation (C6:1->C4:0), Peroxisomal (MAR06280)
   (2E)-hexenoyl-CoA + CoA + H2O + NAD+ → acetyl-CoA + butyryl-CoA + H+ + NADH  (peroxisome)
   Genes: ACAA1 and EHHADH and HSD17B4
   Evidence: PMID 20064629

218. Fatty Acid Beta Oxidation (C22:5->C22:6), Peroxisomal (MAR05382)
   (4Z,7Z,10Z,13Z,16Z)-docosapentaenoyl-CoA + O2 → H2O2 + 2,4,7,10,13,16-Docosahexenoyl Coenzyme A  (peroxisome)
   Genes: ACOX1
   Evidence: PMID 18536048, 17458872

219. Fatty Acid Beta Oxidation (C22:6->C22:5), Peroxisomal (MAR05405)
   H+ + NADPH + 2,4,7,10,13,16-Docosahexenoyl Coenzyme A → NADP+ + 3,7,10,13,16-Docosapentenoyl Coenzyme A  (peroxisome)
   Genes: DECR2
   Evidence: PMID 11514237

220. Isomerization (C22:5), Peroxisomal (MAR05402)
   3,7,10,13,16-Docosapentenoyl Coenzyme A → 2,7,10,13,16-Docosapentenoyl Coenzyme A  (peroxisome)
   Genes: EHHADH or ECI2
   Evidence: PMID 1495956, 2303409, 10419495, 3582650

221. Fatty Acid Beta Oxidation (C22:5->C20:4), Peroxisomal (MAR05379)
   CoA + H2O + NAD+ + 2,7,10,13,16-Docosapentenoyl Coenzyme A → acetyl-CoA + H+ + NADH + 5,8,11,14-Eicosatetraenoyl Coenzyme A  (peroxisome)
   Genes: ACAA1 and EHHADH and HSD17B4
   Evidence: PMID 20064629

222. Fatty Acid Beta Oxidation (C20:4->C20:5), Peroxisomal (MAR05374)
   O2 + 5,8,11,14-Eicosatetraenoyl Coenzyme A → H2O2 + 2,5,8,11,14-Eicosapentaenoyl Coenzyme A  (peroxisome)
   Genes: ACOX1
   Evidence: PMID 18536048, 17458872

223. Fatty Acid Beta Oxidation (C20:5->C18:4), Peroxisomal (MAR05375)
   CoA + H2O + NAD+ + 2,5,8,11,14-Eicosapentaenoyl Coenzyme A → acetyl-CoA + H+ + NADH + 3,6,9,12-Octadecatetraenoyl Coenzyme A  (peroxisome)
   Genes: ACAA1 and EHHADH and HSD17B4
   Evidence: PMID 20064629

224. Isomerization (C18:4), Peroxisomal (MAR05368)
   3,6,9,12-Octadecatetraenoyl Coenzyme A → 2,6,9,12-Octadecatetraenoyl Coenzyme A  (peroxisome)
   Genes: EHHADH or ECI2
   Evidence: PMID 1495956, 2303409, 10419495, 3582650

225. Fatty Acid Beta Oxidation (C18:4->C16:3), Peroxisomal (MAR05364)
   CoA + H2O + NAD+ + 2,6,9,12-Octadecatetraenoyl Coenzyme A → acetyl-CoA + H+ + NADH + 4,7,10-Hexadecatrienoyl Coenzyme A  (peroxisome)
   Genes: ACAA1 and EHHADH and HSD17B4
   Evidence: PMID 20064629

226. Fatty Acid Beta Oxidation (C16:3->C16:4), Peroxisomal (MAR05196)
   O2 + 4,7,10-Hexadecatrienoyl Coenzyme A → H2O2 + 2,4,7,10-Hexadecatetraenoyl Coenzyme A  (peroxisome)
   Genes: ACOX1
   Evidence: PMID 18536048, 17458872

227. Fatty Acid Beta Oxidation (C16:4->C16:3), Peroxisomal (MAR05293)
   H+ + NADPH + 2,4,7,10-Hexadecatetraenoyl Coenzyme A → NADP+ + 3,7,10-Hexadecatrienoyl Coenzyme A  (peroxisome)
   Genes: DECR2
   Evidence: PMID 11514237

228. Isomerization (C16:3), Peroxisomal (MAR05235)
   3,7,10-Hexadecatrienoyl Coenzyme A → 2,7,10-Hexadecatrienoyl Coenzyme A  (peroxisome)
   Genes: EHHADH or ECI2
   Evidence: PMID 1495956, 2303409, 10419495, 3582650

229. Fatty Acid Beta Oxidation (C16:3->C14:2), Peroxisomal (MAR05193)
   CoA + H2O + NAD+ + 2,7,10-Hexadecatrienoyl Coenzyme A → acetyl-CoA + H+ + NADH + 5,8-Tetradecadienoyl Coenzyme A  (peroxisome)
   Genes: ACAA1 and EHHADH and HSD17B4
   Evidence: PMID 20558530

230. Fatty Acid Beta Oxidation (C14:2->C12:2), Peroxisomal (MAR05175)
   CoA + H2O + NAD+ + O2 + 5,8-Tetradecadienoyl Coenzyme A → acetyl-CoA + H+ + H2O2 + NADH + 3,6-Dodecadienoyl Coenzyme A  (peroxisome)
   Genes: ACAA1 and EHHADH and HSD17B4 and ACOX1
   Evidence: PMID 20558530

231. Isomerization (C12:2), Peroxisomal (MAR05081)
   3,6-Dodecadienoyl Coenzyme A → 2,6-Dodecadienoyl Coenzyme A  (peroxisome)
   Genes: EHHADH or ECI2
   Evidence: PMID 1495956, 2303409, 10419495, 3582650

232. Fatty Acid Beta Oxidation (C12:2->C10:1), Peroxisomal (MAR06483)
   CoA + H2O + NAD+ + 2,6-Dodecadienoyl Coenzyme A → 4-cis-decenoyl-CoA + acetyl-CoA + H+ + NADH  (peroxisome)
   Genes: ACAA1 and EHHADH and HSD17B4
   Evidence: PMID 20558530

233. RE1519X (MAR02818), EC 1.3.99.13
   4-cis-decenoyl-CoA + FAD → 2-trans-4-cis-decadienoyl-CoA + FADH2  (peroxisome)
   Genes: ACOX3 or ACOX1
   Evidence: PMID 10407780, 11356167, 8973539 Closed in the default model.

234. Fatty Acid Beta Oxidation (C10:2->C10:1), Peroxisomal (MAR04974)
   2-trans-4-cis-decadienoyl-CoA + H+ + NADPH → NADP+ + trans-3-decenoyl-CoA  (peroxisome)
   Genes: DECR2
   Evidence: PMID 11514237 Closed in the default model.

235. Fatty Acid Beta Oxidation (C10:1->C10:2), Peroxisomal (MAR04966)
   4-cis-decenoyl-CoA + O2 → 2-trans-4-cis-decadienoyl-CoA + H2O2  (peroxisome)
   Genes: ACOX1
   Evidence: PMID 18536048, 17458872

236. Beta Oxidation of Long Chain Fatty Acid (MAR01001), EC 4.2.1.74
   (6Z,9Z,12Z,15Z,18Z,21Z)-tetracosahexaenoyl-CoA + CoA + H2O + NAD+ + O2 → (4Z,7Z,10Z,13Z,16Z,19Z)-docosahexaenoyl-CoA + acetyl-CoA + H+ + H2O2 + NADH  (peroxisome)
   Genes: (ACAA1 and HSD17B4 and ACOX1) or (ACAA1 and EHHADH and ACOX1)
   MetaNetX MNXR99366

237. Beta Oxidation of Long Chain Fatty Acid (MAR00972), EC 4.2.1.74
   (4Z,7Z,10Z,13Z,16Z,19Z)-docosahexaenoyl-CoA + CoA + H2O + NAD+ → acetyl-CoA + H+ + NADH + (5Z,8Z,11Z,14Z,17Z)-eicosapentaenoyl-CoA  (peroxisome)
   Genes: (ACAA1 and HSD17B4 and ACOX1) or (ACAA1 and EHHADH and ACOX1)
   MetaNetX MNXR99356

238. Beta Oxidation of Long Chain Fatty Acid (MAR01005), EC 4.2.1.74
   CoA + H2O + hexacosanoyl-CoA + NAD+ + O2 → acetyl-CoA + H+ + H2O2 + NADH + tetracosanoyl-CoA  (peroxisome)
   Genes: (ACAA1 and HSD17B4 and ACOX1) or (ACAA1 and EHHADH and ACOX1)
   MetaNetX MNXR99367

239. Beta Oxidation of Long Chain Fatty Acid (MAR00974), EC 4.2.1.74
   2 CoA + 2 H2O + 2 NAD+ + 2 O2 + tetracosanoyl-CoA → 2 acetyl-CoA + eicosanoyl-CoA + 2 H+ + 2 H2O2 + 2 NADH  (peroxisome)
   Genes: (ACAA1 and HSD17B4 and ACOX1) or (ACAA1 and EHHADH and ACOX1)
   MetaNetX MNXR99359

240. Beta Oxidation of Long Chain Fatty Acid (MAR00872), EC 4.2.1.74
   CoA + eicosanoyl-CoA + H2O + NAD+ + O2 → acetyl-CoA + H+ + H2O2 + NADH + stearoyl-CoA  (peroxisome)
   Genes: (ACAA1 and HSD17B4 and ACOX1) or (ACAA1 and EHHADH and ACOX1)
   MetaNetX MNXR99337

241. Beta Oxidation of Long Chain Fatty Acid (MAR00777), EC 2.3.1.16
   CoA + H2O + NAD+ + O2 + stearoyl-CoA → acetyl-CoA + H+ + H2O2 + NADH + palmitoyl-CoA  (peroxisome)
   Genes: (ACAA1 and HSD17B4 and ACOX1) or (ACAA1 and EHHADH and ACOX1)
   MetaNetX MNXR99314

242. Beta Oxidation of Long Chain Fatty Acid (MAR00759), EC 4.2.1.74
   4 CoA + 4 H2O + 4 NAD+ + 4 O2 + palmitoyl-CoA → 4 acetyl-CoA + 4 H+ + 4 H2O2 + 4 NADH + octanoyl-CoA  (peroxisome)
   Genes: (ACAA1 and HSD17B4 and ACOX1) or (ACAA1 and EHHADH and ACOX1)
   MetaNetX MNXR99298

243. Palmitoyl Coenzyme A:L-Carnitine O-Palmitoyltransferase (MAR02121), EC 2.3.1.21
   L-carnitine + palmitoyl-CoA ⇌ CoA + L-palmitoylcarnitine  (peroxisome)
   Genes: CPT1A and CPT2
   Evidence: PMID 1735445, 1988962, 2355017, 6361812, 7892212
   MetaNetX MNXR96384

244. Fatty Acid Beta Oxidation (C16->C14), Peroxisomal (MAR05327)
   CoA + H2O + NAD+ + O2 + palmitoyl-CoA → acetyl-CoA + H+ + H2O2 + myristoyl-CoA + NADH  (peroxisome)
   Genes: ACAA1 and EHHADH and HSD17B4 and ACOX1
   Evidence: PMID 11411544, 7876265
   MetaNetX MNXR99296

245. Fatty Acid Beta Oxidation (C14->C12), Peroxisomal (MAR05180)
   CoA + H2O + myristoyl-CoA + NAD+ + O2 → acetyl-CoA + H+ + H2O2 + lauroyl-CoA + NADH  (peroxisome)
   Genes: ACAA1 and EHHADH and HSD17B4 and ACOX1
   Evidence: PMID 11411544
   MetaNetX MNXR99283

246. Fatty Acid Beta Oxidation (C12->C10), Peroxisomal (MAR05097)
   CoA + H2O + lauroyl-CoA + NAD+ + O2 → acetyl-CoA + decanoyl-CoA + H+ + H2O2 + NADH  (peroxisome)
   Genes: ACAA1 and EHHADH and HSD17B4 and ACOX1
   Evidence: PMID 11411544
   MetaNetX MNXR99274

247. Fatty Acid Beta Oxidation (C10->C8), Peroxisomal (MAR05025)
   CoA + decanoyl-CoA + H2O + NAD+ + O2 → acetyl-CoA + H+ + H2O2 + NADH + octanoyl-CoA  (peroxisome)
   Genes: ACAA1 and EHHADH and HSD17B4 and ACOX1
   Evidence: PMID 11411544
   MetaNetX MNXR99263

248. Fatty Acid Beta Oxidation (C24->C22), Peroxisomal (MAR05431)
   CoA + H2O + NAD+ + O2 + tetracosanoyl-CoA → acetyl-CoA + docosanoyl-CoA + H+ + H2O2 + NADH  (peroxisome)
   Genes: ACAA1 and EHHADH and HSD17B4 and ACOX1
   Evidence: PMID 2117919

249. Fatty Acid Beta Oxidation (C22->C20), Peroxisomal (MAR05421)
   CoA + docosanoyl-CoA + H2O + NAD+ + O2 → acetyl-CoA + eicosanoyl-CoA + H+ + H2O2 + NADH  (peroxisome)
   Genes: ACAA1 and EHHADH and HSD17B4 and ACOX1
   Evidence: PMID 11124748

250. Heptadecanoate Transport into the Mitochondria (MAR01452), EC 1.1.1.88
   heptadecanoylcarnitine [cytosol] → heptadecanoylcarnitine [mitochondria]
   Genes: SLC25A20
   Evidence: PMID 14598172
   MetaNetX MNXR100687 Closed in the default model.

251. Lecithin-Cholesterol Acyltransferase (MAR01475), EC 2.3.1.43
   cholesterol + PC-LD pool → cholesterol-ester pool + 2-lysolecithin pool  (extracellular)
   Genes: LCAT
   Evidence: PMID 11435418, 11966470
   MetaNetX MNXR101020

252. Transport into the Mitochondria (Carnitine) (MAR01486), EC 4.4.1.5
   (6Z,9Z)-octadecadienoylcarnitine [cytosol] → (6Z,9Z)-octadecadienoylcarnitine [mitochondria]
   Genes: SLC25A20
   MetaNetX MNXR101102 Closed in the default model.

253. Transport into the Mitochondria (Carnitine) (MAR01487)
   linoleic-carnitine [cytosol] → linoleic-carnitine [mitochondria]
   Genes: SLC25A20
   MetaNetX MNXR101106 Closed in the default model.

254. Transport into the Mitochondria (Carnitine) (MAR01492)
   gamma-linolenoylcarnitine [cytosol] → gamma-linolenoylcarnitine [mitochondria]
   Genes: SLC25A20
   MetaNetX MNXR101113 Closed in the default model.

255. Transport into the Cytosol from Peroxisome (Carnitine) (MAR01587)
   O-propanoylcarnitine [peroxisome] → O-propanoylcarnitine [cytosol]
   Evidence: PMID 7654220
   MetaNetX MNXR102418

256. Transport into the Mitochondria from Cytosol (Carnitine) (MAR01588)
   O-propanoylcarnitine [cytosol] ⇌ O-propanoylcarnitine [mitochondria]
   Genes: SLC25A20
   Evidence: PMID 7654220
   MetaNetX MNXR102418

257. Pentadecanoate Transport into the Mitochondria (MAR01671), EC 4.2.1.17
   pentadecanoylcarnitine [cytosol] → pentadecanoylcarnitine [mitochondria]
   Genes: SLC25A20
   Evidence: PMID 14598172
   MetaNetX MNXR103324 Closed in the default model.

258. Transport into the Mitochondria (Carnitine) (MAR01721), EC 2.4.99.7
   (6Z,9Z,12Z,15Z)-octadecatetraenoylcarnitine [cytosol] ⇌ (6Z,9Z,12Z,15Z)-octadecatetraenoylcarnitine [mitochondria]
   Genes: SLC25A20
   MetaNetX MNXR104603

259. Transport into the Mitochondria (Carnitine) (MAR01755)
   (9Z,12Z,15Z,18Z,21Z)-tetracosapentaenoylcarnitine [cytosol] ⇌ (9Z,12Z,15Z,18Z,21Z)-tetracosapentaenoylcarnitine [mitochondria]
   Genes: SLC25A20
   MetaNetX MNXR104786

260. Transport into the Mitochondria (Carnitine) (MAR01763), EC 3.6.1.15
   (6Z,9Z,12Z,15Z,18Z)-tetracosapentaenoylcarnitine [cytosol] ⇌ (6Z,9Z,12Z,15Z,18Z)-tetracosapentaenoylcarnitine [mitochondria]
   Genes: SLC25A20
   MetaNetX MNXR104790

261. Transport into the Mitochondria (Carnitine) (MAR01775)
   (9Z,12Z,15Z,18Z)-tetracosatetraenoylcarnitine [cytosol] ⇌ (9Z,12Z,15Z,18Z)-tetracosatetraenoylcarnitine [mitochondria]
   Genes: SLC25A20
   MetaNetX MNXR104794

262. Transport into the Mitochondria (Carnitine) (MAR01799), EC 1.11.1.7
   (5Z,8Z,11Z,14Z,17Z)-eicosapentaenoylcarnitine [cytosol] ⇌ (5Z,8Z,11Z,14Z,17Z)-eicosapentaenoylcarnitine [mitochondria]
   Genes: SLC25A20
   MetaNetX MNXR104904

263. Transport into the Mitochondria (Carnitine) (MAR01814), EC 2.7.1.28
   tetradecenoylcarnitine(5) [cytosol] → tetradecenoylcarnitine(5) [mitochondria]
   Genes: SLC25A20
   MetaNetX MNXR104751 Closed in the default model.

264. Palmitoyl Coenzyme A:L-Carnitine O-Palmitoyltransferase (MAR02122), EC 2.3.1.21
   L-carnitine + linoleoyl-CoA → CoA + linoleic-carnitine  (peroxisome)
   Genes: CPT1A and CPT2
   Evidence: PMID 1735445, 1988962, 2355017, 6361812, 7892212
   MetaNetX MNXR101105

265. Long-Chain-Fatty-Acid---Coa Ligase (MAR02310), EC 6.2.1.3
   ATP + CoA + palmitolate → AMP + PPi + (2E)-hexadecenoyl-CoA  (endoplasmic reticulum)
   Genes: ACSL4 or ACSL3 or ACSBG2 or SLC27A2 or ACSL1 or ACSL6 or ACSL5
   Evidence: PMID 8584017
   MetaNetX MNXR105452

266. Long-Chain-Fatty-Acid---Coa Ligase (MAR02312), EC 6.2.1.3
   ATP + CoA + palmitolate → AMP + PPi + (2E)-hexadecenoyl-CoA  (cytosol)
   Genes: ACSL4 or ACSL3 or ACSBG2 or SLC27A2 or ACSL1 or ACSL6 or ACSL5
   Evidence: PMID 8584017
   MetaNetX MNXR105452 Closed in the default model.

267. Long-Chain-Fatty-Acid---Coa Ligase (MAR02313), EC 6.2.1.3
   ATP + CoA + 8 H+ + stearidonic acid → AMP + PPi + stearoyl-CoA  (endoplasmic reticulum)
   Genes: ACSL4 or ACSL3 or ACSBG2 or SLC27A2 or ACSL1 or ACSL6 or ACSL5
   Evidence: PMID 8584017

268. Long-Chain-Fatty-Acid---Coa Ligase (MAR02314), EC 6.2.1.3
   ATP + CoA + linolenate → AMP + gamma-linolenoyl-CoA + PPi  (endoplasmic reticulum)
   Genes: ACSL4 or ACSL3 or ACSBG2 or SLC27A2 or ACSL1 or ACSL6 or ACSL5
   Evidence: PMID 8584017
   MetaNetX MNXR105453 Closed in the default model.

269. Long-Chain-Acyl Coenzyme A Dehydrogenase (MAR02381), EC 2.3.1.86
   3-oxooleoyl-CoA + CoA → acetyl-CoA + palmitoleoyl-CoA  (mitochondria)
   Genes: (HADHB and ACAA2) or (ACAA1 and HADHB)

270. RE1516X (MAR02804), EC 1.3.99.13
   FAD + linoleoyl-CoA → FADH2 + trans,cis,cis-2,9,12-octadecatrienoyl-CoA  (peroxisome)
   Genes: ACOX3 or ACOX1
   Evidence: PMID 10407780, 11356167, 8973539 Closed in the default model.

271. RE1517X (MAR02808), EC 1.3.99.13
   cis,cis-palmito-7,10-dienoyl-CoA + FAD ⇌ FADH2 + trans,cis,cis-2,7,10-hexadecatrienoyl-CoA  (peroxisome)
   Genes: ACOX3 or ACOX1
   Evidence: PMID 10407780, 11356167, 8973539

272. RE1518X (MAR02810), EC 1.3.99.13
   cis,cis-myristo-5,8-dienoyl-CoA + FAD → FADH2 + trans-2-cis,cis-5,8-tetradecatrienoyl-CoA  (peroxisome)
   Genes: ACOX3 or ACOX1
   Evidence: PMID 10407780, 11356167, 8973539 Closed in the default model.

273. Long-Chain-Fatty-Acid- Coenzyme A Ligase (MAR03273), EC 6.2.1.3
   ATP + CoA + palmitolate → AMP + palmitoleoyl-CoA + PPi  (mitochondria)
   Genes: ACSL4 or ACSL3 or ACSL1 or ACSL6 or ACSL5
   Evidence: PMID 10479480, 9784915

274. RE2913X (MAR03276), EC 1.3.99.3
   FAD + palmitoleoyl-CoA → FADH2 + trans,cis-hexadeca-2,9-dienoyl-CoA  (peroxisome)
   Genes: ACOX3 or ACOX1
   Evidence: PMID 1047780, 11135616, 8973539 Closed in the default model.

275. RE2914X (MAR03289), EC 1.3.99.3
   (7Z)-tetradecenoyl-CoA + FAD → FADH2 + trans,cis-myristo-2,7-dienoyl-CoA  (peroxisome)
   Genes: ACOX3 or ACOX1
   Evidence: PMID 1047780, 11135616, 8973539 Closed in the default model.

276. Acyl Coenzyme A Oxidase (MAR03371), EC 1.3.3.6
   cis,cis-myristo-5,8-dienoyl-CoA + O2 → H2O2 + trans-2-cis,cis-5,8-tetradecatrienoyl-CoA  (mitochondria)
   Genes: ACOX1
   Evidence: PMID 10407780, 7775433

277. Dodecenoyl Coenzyme A Isomerase (MAR03374), EC 5.3.3.8
   trans-2-cis,cis-5,8-tetradecatrienoyl-CoA ⇌ (3E,5Z,8Z)-Tetradecatrienoyl Coenzyme A  (mitochondria)
   Genes: EHHADH or ECI1 or ECI2
   Evidence: PMID 10407780, 7775433

278. RE3000M (MAR03376), EC 2.3.1.16
   (3E,5Z,8Z)-Tetradecatrienoyl Coenzyme A ⇌ Trans-2-Cis,Cis-4,8-Tetradecatrienoyl Coenzyme A  (mitochondria)
   Genes: ECH1
   Evidence: PMID 10407780, 7775433

279. 2,4-Dienoyl Coenzyme A Reductase (NADPH) (MAR03377), EC 1.3.1.34
   H+ + NADPH + Trans-2-Cis,Cis-4,8-Tetradecatrienoyl Coenzyme A ⇌ NADP+ + Trans-3-Cis-8-Tetradecadienoyl Coenzyme A  (mitochondria)
   Genes: DECR1
   Evidence: PMID 10407780, 7775433

280. Dodecenoyl Coenzyme A Isomerase (MAR03378), EC 5.3.3.8
   Trans-2-Cis-8-Tetradecadienoyl Coenzyme A ⇌ Trans-3-Cis-8-Tetradecadienoyl Coenzyme A  (mitochondria)
   Genes: EHHADH or ECI1 or ECI2
   Evidence: PMID 10407780, 7775433

281. Enoyl Coenzyme A Hydratase (MAR03379), EC 4.2.1.17
   H2O + Trans-2-Cis-8-Tetradecadienoyl Coenzyme A ⇌ (3S)-3-Hydroxy-Cis-8-Tetradecenoyl Coenzyme A  (mitochondria)
   Genes: HADHA or EHHADH or ECHS1 or HADHB
   Evidence: PMID 10407780, 7775433

282. 3-Hydroxyacyl Coenzyme A Dehydrogenase (MAR03380), EC 1.1.1.35
   NAD+ + (3S)-3-Hydroxy-Cis-8-Tetradecenoyl Coenzyme A ⇌ H+ + NADH + 3-Oxo-Cis-8-Tetradecenoyl Coenzyme A  (mitochondria)
   Genes: HSD17B10 or EHHADH or HSD17B4 or HADH
   Evidence: PMID 10407780, 7775433

283. Phytanate- Coenzyme A Ligase (MAR03389), EC 6.2.1.24
   ATP + CoA + phytanic acid ⇌ AMP + PPi + 3(S)-Phytanoyl Coenzyme A  (peroxisome)
   Genes: SLC27A2
   Evidence: PMID 11356164

284. Phytanoyl Coenzyme A Dioxygenase (MAR03384), EC 1.14.11.18
   AKG + O2 + 3(S)-Phytanoyl Coenzyme A → CO2 + succinate + 3(S)-2-Hydroxyphytanoyl Coenzyme A  (peroxisome)
   Genes: PHYH
   Evidence: PMID 8954107

285. RE3072X (MAR03385), EC 1.2.1.3
   3(S)-2-Hydroxyphytanoyl Coenzyme A ⇌ 2(S)-pristanal + formyl-CoA  (peroxisome)
   Genes: HACL1
   Evidence: PMID 10468558

286. Long-Chain-Aldehyde Dehydrogenase (MAR03386), EC 1.2.1.48
   2(S)-pristanal + H2O + NAD+ ⇌ 2 H+ + NADH + pristanic acid  (peroxisome)
   Evidence: PMID 11356164, 9662422
   MetaNetX MNXR95747

287. Long-Chain-Fatty-Acid- Coenzyme A Ligase (MAR03387), EC 6.2.1.3
   ATP + CoA + pristanic acid ⇌ (2S)-pristanoyl-CoA + AMP + PPi  (peroxisome)
   Genes: ACSL4 or ACSL3 or SLC27A2 or ACSL1 or ACSL6 or ACSL5
   Evidence: PMID 11060359, 11356164

288. Fatty Acid Activation (C15), Peroxisomal (MAR05183)
   ATP + CoA + pristanic acid → AMP + PPi + Pristanoyl Coenzyme A  (peroxisome)
   Genes: SLC27A2
   Evidence: PMID 11591435, 10198260
   MetaNetX MNXR99180

289. Peroxisomal Lumped Long Chain Fatty Acid Oxidation (MAR01600), EC 3.1.4.17
   3 CoA + 3 H2O + 3 NAD+ + 2 O2 + Pristanoyl Coenzyme A → acetyl-CoA + 5 H+ + 2 H2O2 + 3 NADH + 2 propanoyl-CoA + 4,8-Dimethylnonanoyl Coenzyme A  (peroxisome)
   Genes: ACAA1 and ACOX3 and EHHADH and HSD17B4
   Evidence: PMID 11591435, 12814641, 15599942, 1679347, 7487879, 8188243
   MetaNetX MNXR102497

290. Carnitine Dimethyl Nonanoyl Transferase, Revsible, Peroxisomal (MAR00139), EC 2.3.1.7
   L-carnitine + 4,8-Dimethylnonanoyl Coenzyme A ⇌ CoA + 4,8-dimethylnonanoylcarnitine  (peroxisome)
   Genes: CROT or CRAT
   Evidence: PMID 15464416, 7829107
   MetaNetX MNXR96377

291. Peroxisomal Acyl Coenzyme A Thioesterase (MAR01674)
   H2O + Pristanoyl Coenzyme A → CoA + H+ + pristanic acid  (peroxisome)
   Genes: ACOT2
   Evidence: PMID 10944470
   MetaNetX MNXR103327 Closed in the default model.

292. Fatty Acid Beta Oxidation (C15Br->C13Br), Peroxisomal (MAR05184)
   CoA + H2O + NAD+ + O2 + Pristanoyl Coenzyme A → 4,8,12-trimethyltridecanoyl-CoA + H+ + H2O2 + NADH + propanoyl-CoA  (peroxisome)
   Genes: ACAA1 and ACOX3 and EHHADH and HSD17B4
   Evidence: PMID 11591435

293. Fatty Acid Beta Oxidation (C13Br->C11Br), Peroxisomal (MAR05108)
   4,8,12-trimethyltridecanoyl-CoA + CoA + H2O + NAD+ + O2 → acetyl-CoA + H+ + H2O2 + NADH + 2,6,10-Trimethyl Undecanoyl Coenzyme A  (peroxisome)
   Genes: ACAA1 and ACOX3 and EHHADH and HSD17B4
   Evidence: PMID 11591435

294. Fatty Acid Beta Oxidation (C11Br->C9Br), Peroxisomal (MAR05028)
   CoA + H2O + NAD+ + O2 + 2,6,10-Trimethyl Undecanoyl Coenzyme A → H+ + H2O2 + NADH + propanoyl-CoA + 4,8-Dimethylnonanoyl Coenzyme A  (peroxisome)
   Genes: ACAA1 and ACOX3 and EHHADH and HSD17B4
   Evidence: PMID 11591435

295. RE3110R (MAR03399), EC 3.3.2.9
   (6Z,9Z,12Z,15Z)-octadecatetraenoyl-CoA + H+ + malonyl-CoA → CO2 + CoA + 3-keto-eicosa-8,11,14,17-all-cis-tetraenoyl-CoA  (endoplasmic reticulum)
   Genes: ELOVL5 or ELOVL1 or ELOVL6 or ELOVL2
   Evidence: PMID 10970790

296. RE3112R (MAR03401), EC 3.1.3.59
   H+ + NADPH + 3-keto-eicosa-8,11,14,17-all-cis-tetraenoyl-CoA ⇌ NADP+ + 3(S)-hydroxy-all-cis-8,11,14,17-eicosatetraenoyl-CoA  (endoplasmic reticulum)
   Genes: ELOVL1
   Evidence: PMID 10970790

297. RE3113R (MAR03402)
   3(S)-hydroxy-all-cis-8,11,14,17-eicosatetraenoyl-CoA ⇌ H2O + eicosa-(2E,8Z,11Z,14Z,17Z)-pentaenoyl-CoA  (endoplasmic reticulum)
   Genes: ELOVL1
   Evidence: PMID 10970790

298. RE3106R (MAR03395)
   H+ + NADPH + eicosa-(2E,8Z,11Z,14Z,17Z)-pentaenoyl-CoA ⇌ (8Z,11Z,14Z,17Z)-eicosatetraenoyl-CoA + NADP+  (endoplasmic reticulum)
   Genes: ELOVL1
   Evidence: PMID 10970790

299. RE3170R (MAR03500)
   (8Z,11Z,14Z,17Z)-eicosatetraenoyl-CoA + H+ + malonyl-CoA → CO2 + CoA + 3-oxo-docosa-10,13,16,19-all-cis-tetraenoyl-CoA  (endoplasmic reticulum)
   Genes: ELOVL5 or ELOVL1 or ELOVL6 or ELOVL2
   Evidence: PMID 10970790

300. RE3171R (MAR03502), EC 6.2.1.3
   H+ + NADPH + 3-oxo-docosa-10,13,16,19-all-cis-tetraenoyl-CoA ⇌ NADP+ + 3(S)-hydroxy-docosa-10,13,16,19-all-cis-tetraenoyl-CoA  (endoplasmic reticulum)
   Genes: ELOVL1
   Evidence: PMID 10970790

301. RE3172R (MAR03504)
   3(S)-hydroxy-docosa-10,13,16,19-all-cis-tetraenoyl-CoA ⇌ H2O + trans,cis,cis,cis,cis-2,10,13,16,19-docosapentaenoyl-CoA  (endoplasmic reticulum)
   Genes: ELOVL1
   Evidence: PMID 10970790

302. RE3169R (MAR03499), EC 1.1.1.35
   H+ + NADPH + trans,cis,cis,cis,cis-2,10,13,16,19-docosapentaenoyl-CoA ⇌ 10,13,16,19-docosatetraenoyl-CoA + NADP+  (endoplasmic reticulum)
   Genes: ELOVL1
   Evidence: PMID 10970790